A KEGG organism pathway
Organism: Halomonas sp. RT37
Genes are placed on KEGG's reference pathway by orthology. The organism may not use every step.
Only part of this genome's gene assignments is listed here.

[Reactions]
  Pyruvate => Acetyl-CoA. Acetyl-CoA + Formate <=> CoA + Pyruvate (R00212, EC 2.3.1.54). Catalysed by formate C-acetyltransferase: pflB (NFG58_14980).
  Pyruvate => (S)-2-Acetolactate. (S)-2-Acetolactate + CO2 <=> 2 Pyruvate (R00226, EC 2.2.1.6). Catalysed by acetolactate synthase I/III small subunit: ilvN (NFG58_18380).
  Butanal => Butanoyl-CoA. Butanal + CoA + NAD+ <=> Butanoyl-CoA + NADH + H+ (R01172, EC 1.2.1.10). Catalysed by acetaldehyde dehydrogenase / alcohol dehydrogenase: adhE (NFG58_02380).
  Crotonoyl-CoA <=> (S)-3-Hydroxybutanoyl-CoA. (S)-3-Hydroxybutanoyl-CoA <=> Crotonoyl-CoA + H2O (R03026, EC 4.2.1.17). Catalysed by 3-hydroxyacyl-CoA dehydrogenase / enoyl-CoA hydratase / 3-hydroxybutyryl-CoA epimerase / enoyl-CoA isomerase: fadB (NFG58_14760).
  (S)-3-Hydroxybutanoyl-CoA <=> Acetoacetyl-CoA. (S)-3-Hydroxybutanoyl-CoA + NAD+ <=> Acetoacetyl-CoA + NADH + H+ (R01975, EC 1.1.1.35). Catalysed by 3-hydroxyacyl-CoA dehydrogenase / enoyl-CoA hydratase / 3-hydroxybutyryl-CoA epimerase / enoyl-CoA isomerase: fadB.
  (S)-3-Hydroxybutanoyl-CoA <=> (R)-3-Hydroxybutanoyl-CoA (R03276, EC 5.1.2.3). Catalysed by 3-hydroxyacyl-CoA dehydrogenase / enoyl-CoA hydratase / 3-hydroxybutyryl-CoA epimerase / enoyl-CoA isomerase: fadB.

The pathway described above: Butanoate metabolism - Halomonas sp. RT37
KEGG pathway hart00650
Class: Metabolism > Carbohydrate metabolism
